Cardiolipin Biosynthesis CL(i-12:0/i-12:0/i-17:0/i-24:0) (SMP0051277, PW052185)

Organism: Homo sapiens
Category: Disease

Reactions and transport:
1. NADH + Dihydroxyacetone phosphate + Hydrogen Ion => NAD + Glycerol 3-phosphate; catalysed by Glycerol-3-phosphate dehydrogenase [NAD(+)], cytoplasmic (GPD1)
2. Isododecanoyl-CoA + Glycerol 3-phosphate => Coenzyme A + LPA(i-12:0/0:0); catalysed by Glycerol-3-phosphate acyltransferase 1, mitochondrial (GPAM)
3. LPA(i-12:0/0:0) + Isododecanoyl-CoA => Coenzyme A + PA(i-12:0/i-12:0); catalysed by 1-acyl-sn-glycerol-3-phosphate acyltransferase epsilon (AGPAT5)
4. PA(i-12:0/i-12:0) + Cytidine triphosphate => Pyrophosphate + CDP-DG(i-12:0/i-12:0); catalysed by Phosphatidate cytidylyltransferase 2 (CDS2); EC 2.7.7.41
5. CDP-DG(i-12:0/i-12:0) + Glycerol 3-phosphate => Cytidine monophosphate + PGP(i-12:0/i-12:0); catalysed by CDP-diacylglycerol--glycerol-3-phosphate 3-phosphatidyltransferase, mitochondrial (PGS1); EC 2.7.8.5
6. Water + PGP(i-12:0/i-12:0) => PG(i-12:0/i-12:0) + Phosphate; catalysed by Phosphatidylglycerophosphatase and protein-tyrosine phosphatase 1 (PTPMT1)
7. PG(i-12:0/i-12:0) + CDP-DG(i-17:0/i-24:0) => Cytidine monophosphate + CL(i-12:0/i-12:0/i-17:0/i-24:0); catalysed by Cardiolipin synthase (CRLS1)

Linked pathways:
Glycolysis via Dihydroxyacetone phosphate

Proteins:
Phosphatidate cytidylyltransferase 2 (CDS2, O95674); Cardiolipin synthase (CRLS1, Q9UJA2); CDP-diacylglycerol--glycerol-3-phosphate 3-phosphatidyltransferase, mitochondrial (PGS1, Q32NB8); Glycerol-3-phosphate acyltransferase 1, mitochondrial (GPAM, Q9HCL2); Glycerol-3-phosphate dehydrogenase [NAD(+)], cytoplasmic (GPD1, P21695); Phosphatidylglycerophosphatase and protein-tyrosine phosphatase 1 (PTPMT1, Q8WUK0); 1-acyl-sn-glycerol-3-phosphate acyltransferase epsilon (AGPAT5, Q9NUQ2)

Metabolites:
CDP-DG(i-12:0/i-12:0); CDP-DG(i-17:0/i-24:0); CL(i-12:0/i-12:0/i-17:0/i-24:0); Coenzyme A; Cytidine monophosphate; Cytidine triphosphate; Dihydroxyacetone phosphate; Glycerol 3-phosphate; Hydrogen Ion; Isododecanoyl-CoA; LPA(i-12:0/0:0); NAD; NADH; PA(i-12:0/i-12:0); PG(i-12:0/i-12:0); PGP(i-12:0/i-12:0); Phosphate; Pyrophosphate; Water

Description:
Cardiolipin (CL) is an important component of the inner mitochondrial membrane where it constitutes about 20% of the total lipid composition. It is essential for the optimal function of numerous enzymes that are involved in mitochondrial energy metabolism. (Wikipedia) Cardiolipin biosynthesis occurs mainly in the mitochondria, but there also exists an alternative synthesis route for CDP-diacylglycerol that takes place in the endoplasmic reticulum. This second route may supplement this pathway. All membrane-localized enzymes are coloured dark green in the image. First, dihydroxyacetone phosphate (or glycerone phosphate) from glycolysis is used by the cytosolic enzyme glycerol-3-phosphate dehydrogenase [NAD(+)] to synthesize sn-glycerol 3-phosphate. Second, the mitochondrial outer membrane enzyme glycerol-3-phosphate acyltransferase esterifies an acyl-group to the sn-1 position of sn-glycerol 3-phosphate to form 1-acyl-sn-glycerol 3-phosphate (lysophosphatidic acid or LPA). Third, the enzyme 1-acyl-sn-glycerol-3-phosphate acyltransferase converts LPA into phosphatidic acid (PA or 1,2-diacyl-sn-glycerol 3-phosphate) by esterifying an acyl-group to the sn-2 position of the glycerol backbone. PA is then transferred to the inner mitochondrial membrane to continue cardiolipin synthesis. Fourth, magnesium-dependent phosphatidate cytidylyltransferase catalyzes the conversion of PA into CDP-diacylglycerol. Fifth, CDP-diacylglycerol--glycerol-3-phosphate 3-phosphatidyltransferase synthesizes phosphatidylglycerophosphate (PGP). Sixth, phosphatidylglycerophosphatase and protein-tyrosine phosphatase dephosphorylates PGP to form phosphatidylglycerol (PG). Last, cardiolipin synthase catalyzes the synthesis of cardiolipin by transferring a phosphatidyl group from a second CDP-diacylglycerol to PG. It requires a divalent metal cation cofactor. Newly synthesized cardiolipins undergo remodeling, a process carried out by the enzyme tafazzin. A mutated tafazzin gene disrupts this post-synthetic remodeling and causes Barth syndrome (BTHS), an X-linked human disease (PMID: 16973164). BTHS patients seem to lack acyl specificity and consequently, many potential cardiolipin species can exist (PMID: 16226238).

References:
PMID 16678169, PMID 21173190, PMID 22409430, PMID 18238778, PMID 16460752, PMID 24549054, PMID 7772607, PMID 14702039, PMID 17974005